Folate biosynthesis in Sulfurospirillum barnesii SES-3
Subsystem of KBase model GCF_000265295.1, a genome-scale metabolic model of Sulfurospirillum barnesii SES-3. It holds 15 reactions and 9 genes.
The model file names no subsystems; reactions are grouped by the subsystem or pathway that their identifiers have in BiGG, VMH, KEGG or MetaCyc, so a group may be only a fragment of its pathway.

reaction | equation | compartment | EC | gene rule | PMID
5,6,7,8-tetrahydrobiopterin:NAD+ oxidoreductase | NADH + H+ + Dihydrobiopterin <=> NAD + Tetrahydrobiopterin | cytosol | 1.5.1.34, 1.6.99.7 | SULBA_RS05480 | -
5,6,7,8-tetrahydrobiopterin:NADP+ oxidoreductase | NADPH + H+ + Dihydrobiopterin <=> NADP + Tetrahydrobiopterin | cytosol | 1.5.1.34 | SULBA_RS05480 | -
chorismate:L-glutamine aminotransferase | L-Glutamine + Chorismate <=> L-Glutamate + ADC | cytosol | 2.6.1.85 | SULBA_RS08685 or SULBA_RS08685 or SULBA_RS08435 | -
7,8-dihydropteroate:L-glutamate ligase (ADP-forming) | ATP + L-Glutamate + Dihydropteroate => ADP + Phosphate + H+ + Dihydrofolate | cytosol | 6.3.2.12, 6.3.2.17 | SULBA_RS08320 | -
Tetrahydrofolate:L-glutamate gamma-ligase (ADP-forming) | ATP + L-Glutamate + Tetrahydrofolate => ADP + Phosphate + H+ + THF-L-glutamate | cytosol | 6.3.2.17 | SULBA_RS08320 | -
4-amino-4-deoxychorismate pyruvate-lyase | ADC => Pyruvate + H+ + ABEE | cytosol | 4.1.3.38 | SULBA_RS08430 | -
2-amino-4-hydroxy-6-hydroxymethyl-7,8-dihydropteridine-diphosphate:4-aminobenzoate 2-amino-4-hydroxydihydropteridine-6-methenyltransferase | ABEE + 2-Amino-4-hydroxy-6-hydroxymethyl-7-8-dihydropteridinediphosphate => PPi + H+ + Dihydropteroate | cytosol | 2.5.1.15 | SULBA_RS07110 | -
2-amino-4-hydroxy-6-hydroxymethyl-7,8-dihydropteridine:4-aminobenzoate 2-amino-4-hydroxydihydropteridine-6-methenyltransferase | ABEE + 6-hydroxymethyl dihydropterin <=> H2O + Dihydropteroate | cytosol | 2.5.1.15 | SULBA_RS07110 | -
GTP 8,9-hydrolase | H2O + GTP => Formamidopyrimidine nucleoside triphosphate | cytosol | 3.5.4.16 | SULBA_RS11405 | -
formamidopyrimidine nucleoside triphosphate amidohydrolase | H2O + Formamidopyrimidine nucleoside triphosphate <=> Formate + H+ + 2,5-Diaminopyrimidine nucleoside triphosphate | cytosol | 3.5.4.16 | SULBA_RS11405 | -
2,5-Diaminopyrimidine nucleoside triphosphate mutase | 2,5-Diaminopyrimidine nucleoside triphosphate <=> 2,5-Diamino-6-(5'-triphosphoryl-3',4'-trihydroxy-2'-oxopentyl)- amino-4-oxopyrimidine | cytosol | 3.5.4.16 | SULBA_RS11405 | -
2-Amino-4-hydroxy-6-(erythro-1,2,3-trihydroxypropyl) dihydropteridine triphosphate hydrolase | 2,5-Diamino-6-(5'-triphosphoryl-3',4'-trihydroxy-2'-oxopentyl)- amino-4-oxopyrimidine => H2O + 7,8-Dihydroneopterin 3'-triphosphate | cytosol | 3.5.4.16 | SULBA_RS11405 | -
2-Amino-4-hydroxy-6-(erythro-1,2,3-trihydroxypropyl) dihydropteridine triphosphate phosphohydrolase (alkaline optimum) | 3 H2O + 7,8-Dihydroneopterin 3'-triphosphate => 3 Phosphate + 3 H+ + Dihydroneopterin | cytosol | 3.1.3.1 | - | -
2-amino-4-hydroxy-6-(D-erythro-1,2,3-trihydroxypropyl)-7,8-dihydropteridine glycolaldehyde-lyase | Dihydroneopterin <=> Glycolaldehyde + 6-hydroxymethyl dihydropterin | cytosol | 4.1.2.25 | SULBA_RS01260 | -
ATP:2-amino-4-hydroxy-6-hydroxymethyl-7,8-dihydropteridine 6'-pyrophosphotransferase | ATP + 6-hydroxymethyl dihydropterin <=> AMP + H+ + 2-Amino-4-hydroxy-6-hydroxymethyl-7-8-dihydropteridinediphosphate | cytosol | 2.7.6.3 | SULBA_RS01555 | -

Genes: SULBA_RS07110, SULBA_RS01260, SULBA_RS11405, SULBA_RS01555, SULBA_RS05480, SULBA_RS08430, SULBA_RS08685, SULBA_RS08435, SULBA_RS08320